One subsystem of filtered-Reactions.tbl (DriesClose/Validation-PaRMMoSaHN), a genome-scale metabolic model of an organism or community that the file does not name: 9 reactions and 2 genes.

1. L-Tryptophan:2-oxoglutarate aminotransferase, EC 2.6.1.1, 2.6.1.57, 2.6.1.27
   2-Oxoglutarate + L-Tryptophan <=> L-Glutamate + Indolepyruvate  (cytosol)
   Genes: BPNJPA_14310

2. 5-Hydroxy-L-tryptophan:2-oxoglutarate aminotransferase, EC 2.6.1.1, 2.6.1.57, 2.6.1.27
   2-Oxoglutarate + 5-Hydroxy-L-tryptophan <=> L-Glutamate + 5-Hydroxyindolepyruvate  (cytosol)
   Genes: BPNJPA_14310

3. Indolelactate:NAD+ oxidoreductase, EC 1.1.1.110, 1.1.1.222
   NAD + Indolelactate <=> H+ + NADH + Indolepyruvate  (cytosol)
   Genes: BPNJPA_10675

4. Phenyllactate:NAD+ oxidoreductase, EC 1.1.1.110, 1.1.1.222
   NAD + PLCT <=> H+ + NADH + Phenylpyruvate  (cytosol)
   Genes: BPNJPA_10675

5. Phenyllactate:NADP+ oxidoreductase, EC 1.1.1.110, 1.1.1.222
   NADP + PLCT <=> H+ + NADPH + Phenylpyruvate  (cytosol)
   Genes: BPNJPA_10675

6. 4-hydroxyphenyllactate:NAD+ oxidoreductase, EC 1.1.1.110, 1.1.1.222
   NAD + HPL <=> H+ + NADH + p-hydroxyphenylpyruvate  (cytosol)
   Genes: BPNJPA_10675

7. (R)-3-(4-hydroxyphenyl)lactate:NAD+ 2-oxidoreductase, EC 1.1.1.110, 1.1.1.222
   NAD + (R)-3-(4-Hydroxyphenyl)lactate <=> H+ + NADH + p-hydroxyphenylpyruvate  (cytosol)
   Genes: BPNJPA_10675

8. 4-Hydroxyphenyllactate:NADP+ oxidoreductase, EC 1.1.1.110, 1.1.1.222
   NADP + HPL <=> H+ + NADPH + p-hydroxyphenylpyruvate  (cytosol)
   Genes: BPNJPA_10675

9. (R)-3-(4-hydroxyphenyl)lactate:NADP+ 2-oxidoreductase, EC 1.1.1.110, 1.1.1.222
   NADP + (R)-3-(4-Hydroxyphenyl)lactate <=> H+ + NADPH + p-hydroxyphenylpyruvate  (cytosol)
   Genes: BPNJPA_10675

Subsystem: L-tyrosine degradation V (Stickland reaction)